Purine catabolism in Parabacteroides sp D26
Subsystem of AGORA2 Parabacteroides sp D26, a genome-scale metabolic model of Parabacteroides sp D26, version 2.01. It holds 10 reactions and 9 genes.
Reactions are grouped by the subsystem they have in other AGORA2 strains.

reaction | equation | compartment | EC | gene rule | PMID
5aizc decarboxylase | 5-amino-1-(5-phospho-D-ribosyl)imidazole-4-carboxylate + H+ -> 5-amino-1-(5-phospho-D-ribosyl)imidazole + CO2 | cytoplasm | 4.1.1.21 | (unknown gene and HMPREF1000_RS01485) or HMPREF1000_RS01485 | -
adenosine hydrolase | Adenosine + H2O -> Adenine + D-ribose | cytoplasm | 3.2.2.8 | HMPREF1000_RS10755 | -
Purine-Nucleoside Phosphorylase (Deoxyadenosine) | 2-deoxyadenosine + phosphate <-> 2-Deoxy-D-ribose 1-phosphate + Adenine | cytoplasm | 2.4.2.1 | HMPREF1000_RS07750 or HMPREF1000_RS04615 | -
Purine-Nucleoside Phosphorylase (Deoxyguanosine) | Deoxyguanosine + phosphate <-> 2-Deoxy-D-ribose 1-phosphate + Guanine | cytoplasm | 2.4.2.1, 2.4.2.4 | HMPREF1000_RS07750 or HMPREF1000_RS04615 | -
Purine-Nucleoside Phosphorylase (Deoxyinosine) | Deoxyinosine + phosphate <-> 2-Deoxy-D-ribose 1-phosphate + Hypoxanthine | cytoplasm | 2.4.2.1, 2.4.2.4 | HMPREF1000_RS04615 or HMPREF1000_RS07750 | -
Purine-Nucleoside Phosphorylase (Inosine) | Inosine + phosphate <-> Hypoxanthine + alpha-D-Ribose 1-phosphate | cytoplasm | 2.4.2.1, 2.4.2.15 | HMPREF1000_RS04615 or HMPREF1000_RS07750 | -
Purine-Nucleoside Phosphorylase (Guanosine) | Guanosine + phosphate <-> Guanine + alpha-D-Ribose 1-phosphate | cytoplasm | 2.4.2.1, 2.4.2.15 | HMPREF1000_RS04615 or HMPREF1000_RS07750 | -
Guanine Deaminase | Guanine + H2O + H+ -> Ammonium + Xanthine | cytoplasm | 3.5.4.3 | HMPREF1000_RS04835 | -
Xanthine phosphoribosyltransferase, reversible | Diphosphate + Xanthosine 5-phosphate <-> 5-Phospho-alpha-D-ribose 1-diphosphate + Xanthine | cytoplasm | 2.4.2.22, 2.4.2.8 | HMPREF1000_RS08935 or HMPREF1000_RS16390 | -
5-Nucleotidase (IMP) | H2O + IMP -> Inosine + phosphate | cytoplasm | 3.1.3.5, 3.1.3.99 | HMPREF1000_RS20510 or HMPREF1000_RS06430 | -

Genes: HMPREF1000_RS01485, HMPREF1000_RS10755, HMPREF1000_RS04835, HMPREF1000_RS20510, HMPREF1000_RS06430, HMPREF1000_RS07750, HMPREF1000_RS04615, HMPREF1000_RS08935, HMPREF1000_RS16390